A KEGG organism pathway
Organism: Aequorivita ciconiae (Prokaryotes > Bacteria > Bacteroidota > Aequorivita)
Genes are placed on KEGG's reference pathway by orthology. The organism may not use every step.

Reaction sequence 1:
(1) Glycerone phosphate <=> D-Glyceraldehyde 3-phosphate. D-Glyceraldehyde 3-phosphate <=> Glycerone phosphate (R01015, EC 5.3.1.1). Catalysed by triosephosphate isomerase (TIM): EI546_00550.
(2) D-Glyceraldehyde 3-phosphate <=> 3-Phospho-D-glyceroyl phosphate. D-Glyceraldehyde 3-phosphate + Orthophosphate + NAD+ <=> 3-Phospho-D-glyceroyl phosphate + NADH + H+ (R01061, EC 1.2.1.12). Catalysed by glyceraldehyde 3-phosphate dehydrogenase (phosphorylating): gap (EI546_00390), EI546_03130, gap (EI546_15120).
(3) 3-Phospho-D-glyceroyl phosphate <=> 3-Phospho-D-glycerate. ATP + 3-Phospho-D-glycerate <=> ADP + 3-Phospho-D-glyceroyl phosphate (R01512, EC 2.7.2.3). Catalysed by phosphoglycerate kinase: EI546_10970.
(4) 3-Phospho-D-glycerate <=> 2-Phospho-D-glycerate. 2-Phospho-D-glycerate <=> 3-Phospho-D-glycerate (R01518, EC 5.4.2.12). Catalysed by 2,3-bisphosphoglycerate-independent phosphoglycerate mutase: EI546_05215.
(5) 2-Phospho-D-glycerate <=> Phosphoenolpyruvate. 2-Phospho-D-glycerate <=> Phosphoenolpyruvate + H2O (R00658, EC 4.2.1.11). Catalysed by enolase 1/2/3: EI546_07325.
(6) Phosphoenolpyruvate => Pyruvate. ATP + Pyruvate <=> ADP + Phosphoenolpyruvate (R00200, EC 2.7.1.40). Catalysed by pyruvate kinase: pyk (EI546_12130).

Reaction sequence 2:
(1) D-Fructose 6-phosphate + D-Glyceraldehyde 3-phosphate <=> D-Erythrose 4-phosphate + D-Xylulose 5-phosphate (R01067, EC 2.2.1.1). Catalysed by transketolase: EI546_06780, EI546_06785, tkt (EI546_15785).
(2) D-Erythrose 4-phosphate + D-Fructose 6-phosphate <=> Sedoheptulose 7-phosphate + D-Glyceraldehyde 3-phosphate. Sedoheptulose 7-phosphate + D-Glyceraldehyde 3-phosphate <=> D-Erythrose 4-phosphate + D-Fructose 6-phosphate (R08575, EC 2.2.1.2). Catalysed by transaldolase: fsa (EI546_03000), tal (EI546_15795).
(3) Sedoheptulose 7-phosphate + D-Glyceraldehyde 3-phosphate <=> D-Ribose 5-phosphate + D-Xylulose 5-phosphate (R01641, EC 2.2.1.1). Catalysed by transketolase: EI546_06780, EI546_06785, tkt.
(4) D-Xylulose 5-phosphate <=> D-Ribulose 5-phosphate. D-Ribulose 5-phosphate <=> D-Xylulose 5-phosphate (R01529, EC 5.1.3.1). Catalysed by ribulose-phosphate 3-epimerase: EI546_07755, rpe (EI546_15760).
(5) D-Ribulose 5-phosphate <=> D-Ribose 5-phosphate. D-Ribose 5-phosphate <=> D-Ribulose 5-phosphate (R01056, EC 5.3.1.6). Catalysed by ribose 5-phosphate isomerase B: EI546_11390, EI546_15790.

Reaction sequence 3:
(1) Oxaloacetate + Acetyl-CoA => Citrate. Citrate + CoA <=> Acetyl-CoA + H2O + Oxaloacetate (R00351, EC 2.3.3.1). Catalysed by citrate synthase: EI546_07320.
(2) Citrate => Isocitrate. Citrate <=> cis-Aconitate + H2O (R01325, EC 4.2.1.3). Catalysed by aconitate hydratase A / 2-methylisocitrate dehydratase: EI546_05030, EI546_08610. Then: Isocitrate <=> cis-Aconitate + H2O (R01900, EC 4.2.1.3). Catalysed by aconitate hydratase A / 2-methylisocitrate dehydratase: EI546_05030, EI546_08610. Alternatively: Citrate <=> Isocitrate (R01324, EC 4.2.1.3). Catalysed by aconitate hydratase A / 2-methylisocitrate dehydratase: EI546_05030, EI546_08610.
(3) Isocitrate => 2-Oxoglutarate. Isocitrate + NADP+ <=> Oxalosuccinate + NADPH + H+ (R01899, EC 1.1.1.42). Catalysed by isocitrate dehydrogenase: EI546_03175. Then: Oxalosuccinate <=> 2-Oxoglutarate + CO2 (R00268, EC 1.1.1.42). Catalysed by isocitrate dehydrogenase: EI546_03175. Alternatively: Isocitrate + NADP+ <=> 2-Oxoglutarate + CO2 + NADPH + H+ (R00267, EC 1.1.1.42). Catalysed by isocitrate dehydrogenase: EI546_03175.

Reaction sequence 4 (genes listed for only part of it):
(1) L-Aspartate => 4-Phospho-L-aspartate. ATP + L-Aspartate <=> ADP + 4-Phospho-L-aspartate (R00480, EC 2.7.2.4). Catalysed by aspartate kinase: EI546_11125.
(2) 4-Phospho-L-aspartate => L-Aspartate 4-semialdehyde. L-Aspartate 4-semialdehyde + Orthophosphate + NADP+ <=> 4-Phospho-L-aspartate + NADPH + H+ (R02291, EC 1.2.1.11). Catalysed by aspartate-semialdehyde dehydrogenase: EI546_12270.
(3) L-Aspartate 4-semialdehyde => (2S,4S)-4-Hydroxy-2,3,4,5-tetrahydrodipicolinate. L-Aspartate 4-semialdehyde + Pyruvate <=> (2S,4S)-4-Hydroxy-2,3,4,5-tetrahydrodipicolinate + H2O (R10147, EC 4.3.3.7). Catalysed by 4-hydroxy-tetrahydrodipicolinate synthase: EI546_02435.
(4) (2S,4S)-4-Hydroxy-2,3,4,5-tetrahydrodipicolinate => 2,3,4,5-Tetrahydrodipicolinate. 2,3,4,5-Tetrahydrodipicolinate + NAD+ + H2O <=> (2S,4S)-4-Hydroxy-2,3,4,5-tetrahydrodipicolinate + NADH + H+ (R04198, EC 1.17.1.8). Catalysed by 4-hydroxy-tetrahydrodipicolinate reductase: dapB (EI546_03105). Alternatively: 2,3,4,5-Tetrahydrodipicolinate + NADP+ + H2O <=> (2S,4S)-4-Hydroxy-2,3,4,5-tetrahydrodipicolinate + NADPH + H+ (R04199, EC 1.17.1.8). Catalysed by 4-hydroxy-tetrahydrodipicolinate reductase: dapB.
(5) 2,3,4,5-Tetrahydrodipicolinate => N-Succinyl-2-L-amino-6-oxoheptanedioate. Succinyl-CoA + 2,3,4,5-Tetrahydrodipicolinate + H2O <=> CoA + N-Succinyl-2-L-amino-6-oxoheptanedioate (R04365, EC 2.3.1.117). Catalysed by 2,3,4,5-tetrahydropyridine-2,6-dicarboxylate N-succinyltransferase: EI546_03020.
(6) N-Succinyl-2-L-amino-6-oxoheptanedioate => N-Succinyl-LL-2,6-diaminoheptanedioate. N-Succinyl-LL-2,6-diaminoheptanedioate + 2-Oxoglutarate <=> N-Succinyl-2-L-amino-6-oxoheptanedioate + L-Glutamate (R04475, EC 2.6.1.17). Catalysed by acetylornithine/N-succinyldiaminopimelate aminotransferase: EI546_02650.
(7) N-Succinyl-LL-2,6-diaminoheptanedioate => LL-2,6-Diaminoheptanedioate. Reaction R02734. No gene is listed for this step.
(8) LL-2,6-Diaminoheptanedioate <=> meso-2,6-Diaminoheptanedioate (R02735, EC 5.1.1.7). Catalysed by diaminopimelate epimerase: EI546_02610.
(9) meso-2,6-Diaminoheptanedioate => L-Lysine. Reaction R00451. No gene is listed for this step.

Reaction sequence 5 (genes listed for only part of it):
(1) Phosphoenolpyruvate + D-Erythrose 4-phosphate => 2-Dehydro-3-deoxy-D-arabino-heptonate 7-phosphate. Reaction R01826. No gene is listed for this step.
(2) 2-Dehydro-3-deoxy-D-arabino-heptonate 7-phosphate => 3-Dehydroquinate. 2-Dehydro-3-deoxy-D-arabino-heptonate 7-phosphate <=> 3-Dehydroquinate + Orthophosphate (R03083, EC 4.2.3.4). Catalysed by 3-dehydroquinate synthase: aroB (EI546_03965).
(3) 3-Dehydroquinate => 3-Dehydroshikimate. 3-Dehydroquinate <=> 3-Dehydroshikimate + H2O (R03084, EC 4.2.1.10). Catalysed by 3-dehydroquinate dehydratase II: aroQ (EI546_02085).
(4) 3-Dehydroshikimate => Shikimate. Reaction R02413. No gene is listed for this step.
(5) Shikimate => Shikimate 3-phosphate. ATP + Shikimate <=> ADP + Shikimate 3-phosphate (R02412, EC 2.7.1.71). Catalysed by shikimate kinase: EI546_06805.
(6) Shikimate 3-phosphate => 5-O-(1-Carboxyvinyl)-3-phosphoshikimate. Phosphoenolpyruvate + Shikimate 3-phosphate <=> Orthophosphate + 5-O-(1-Carboxyvinyl)-3-phosphoshikimate (R03460, EC 2.5.1.19). Catalysed by 3-phosphoshikimate 1-carboxyvinyltransferase: EI546_07715.
(7) 5-O-(1-Carboxyvinyl)-3-phosphoshikimate => Chorismate. 5-O-(1-Carboxyvinyl)-3-phosphoshikimate <=> Chorismate + Orthophosphate (R01714, EC 4.2.3.5). Catalysed by chorismate synthase: EI546_02470.

Reaction sequence 6 (genes listed for only part of it):
(1) 3-Phospho-D-glycerate <=> 3-Phosphonooxypyruvate. 3-Phospho-D-glycerate + NAD+ <=> 3-Phosphonooxypyruvate + NADH + H+ (R01513, EC 1.1.1.95). Catalysed by D-3-phosphoglycerate dehydrogenase / 2-oxoglutarate reductase: EI546_01145, EI546_11535.
(2) 3-Phosphonooxypyruvate <=> O-Phospho-L-serine. O-Phospho-L-serine + 2-Oxoglutarate <=> 3-Phosphonooxypyruvate + L-Glutamate (R04173, EC 2.6.1.52). Catalysed by phosphoserine aminotransferase: serC (EI546_01150).
(3) O-Phospho-L-serine => L-Serine. Reaction R00582. No gene is listed for this step.

Reaction sequence 7 (genes listed for only part of it):
(1) D-Ribulose 5-phosphate + Formaldehyde <=> D-arabino-Hex-3-ulose 6-phosphate. Reaction R05338. No gene is listed for this step.
(2) D-arabino-Hex-3-ulose 6-phosphate <=> D-Fructose 6-phosphate. Reaction R05339. No gene is listed for this step.
(3) D-Fructose 6-phosphate <=> D-Fructose 1,6-bisphosphate. ATP + D-Fructose 6-phosphate <=> ADP + D-Fructose 1,6-bisphosphate (R00756, EC 2.7.1.11). Catalysed by 6-phosphofructokinase 1: pfkA (EI546_15115).
(4) D-Fructose 1,6-bisphosphate <=> D-Glyceraldehyde 3-phosphate. D-Fructose 1,6-bisphosphate <=> Glycerone phosphate + D-Glyceraldehyde 3-phosphate (R01068, EC 4.1.2.13). Catalysed by fructose-bisphosphate aldolase, class I: EI546_15765; fructose-bisphosphate aldolase, class II: EI546_14490.

Further reactions:
  3-Methyl-2-oxobutanoic acid <=> L-Valine. L-Valine + 2-Oxoglutarate <=> 3-Methyl-2-oxobutanoic acid + L-Glutamate (R01214, EC 2.6.1.42). Catalysed by branched-chain amino acid aminotransferase: EI546_04180, EI546_09180.
  (S)-3-Methyl-2-oxopentanoic acid <=> L-Isoleucine. L-Isoleucine + 2-Oxoglutarate <=> (S)-3-Methyl-2-oxopentanoic acid + L-Glutamate (R02199, EC 2.6.1.42). Catalysed by branched-chain amino acid aminotransferase: EI546_04180, EI546_09180.
  L-Cystathionine => L-Homocysteine. L-Cystathionine + H2O <=> L-Homocysteine + Ammonia + Pyruvate (R01286, EC 4.4.1.13). Catalysed by cysteine-S-conjugate beta-lyase: EI546_02295, EI546_12340.
  N-Acetyl-L-glutamate 5-semialdehyde => N-Acetylornithine. N-Acetylornithine + 2-Oxoglutarate <=> N-Acetyl-L-glutamate 5-semialdehyde + L-Glutamate (R02283, EC 2.6.1.11). Catalysed by acetylornithine/N-succinyldiaminopimelate aminotransferase: EI546_02650.
  L-Methionine => S-Adenosyl-L-methionine. Orthophosphate + Diphosphate + S-Adenosyl-L-methionine <=> ATP + L-Methionine + H2O (R00177, EC 2.5.1.6). Catalysed by S-adenosylmethionine synthetase: EI546_14410.
  Chorismate => Anthranilate. Chorismate + Ammonia <=> Anthranilate + Pyruvate + H2O (R00985, EC 4.1.3.27). Catalysed by anthranilate synthase component II: EI546_13810.
  Chorismate => Anthranilate. Chorismate + L-Glutamine <=> Anthranilate + Pyruvate + L-Glutamate (R00986, EC 4.1.3.27). Catalysed by anthranilate synthase component II: EI546_13810.
  Chorismate <=> Prephenate (R01715, EC 5.4.99.5). Catalysed by chorismate mutase: EI546_14435.
  Phenylpyruvate => L-Phenylalanine. L-Phenylalanine + 2-Oxoglutarate <=> Phenylpyruvate + L-Glutamate (R00694, EC 2.6.1.1). Catalysed by aspartate aminotransferase: EI546_00425, EI546_14535.
  3-(4-Hydroxyphenyl)pyruvate => L-Tyrosine. L-Tyrosine + 2-Oxoglutarate <=> 3-(4-Hydroxyphenyl)pyruvate + L-Glutamate (R00734, EC 2.6.1.1). Catalysed by aspartate aminotransferase: EI546_00425, EI546_14535.
  L-Serine => O-Acetyl-L-serine. L-Serine + Acetyl-CoA <=> O-Acetyl-L-serine + CoA (R00586, EC 2.3.1.30). Catalysed by serine O-acetyltransferase: EI546_05940.
  L-Serine + L-Homocysteine => L-Cystathionine. L-Serine + L-Homocysteine <=> L-Cystathionine + H2O (R01290, EC 4.2.1.22). Catalysed by cystathionine beta-synthase: EI546_04390, EI546_14975.
  D-Ribose 5-phosphate => 5-Phospho-alpha-D-ribose 1-diphosphate. ATP + D-Ribose 5-phosphate <=> AMP + 5-Phospho-alpha-D-ribose 1-diphosphate (R01049, EC 2.7.6.1). Catalysed by ribose-phosphate pyrophosphokinase: EI546_11670.
  Pyruvate => Oxaloacetate. ATP + Pyruvate + HCO3- <=> ADP + Orthophosphate + Oxaloacetate (R00344, EC 6.4.1.1). Catalysed by pyruvate carboxylase: EI546_12755.
  L-Aspartate <=> Oxaloacetate. L-Aspartate + 2-Oxoglutarate <=> Oxaloacetate + L-Glutamate (R00355, EC 2.6.1.1). Catalysed by aspartate aminotransferase: EI546_00425, EI546_14535.
  L-Aspartate => L-Asparagine. ATP + L-Aspartate + L-Glutamine + H2O <=> AMP + Diphosphate + L-Asparagine + L-Glutamate (R00578, EC 6.3.5.4). Catalysed by asparagine synthase (glutamine-hydrolysing): asnB (EI546_10855).
  L-Glutamate => L-Glutamine. ATP + L-Glutamate + Ammonia <=> ADP + Orthophosphate + L-Glutamine (R00253, EC 6.3.1.2). Catalysed by glutamine synthetase: EI546_04300.
  L-Threonine <=> Glycine. L-Threonine <=> Glycine + Acetaldehyde (R00751, EC 4.1.2.48). Catalysed by threonine aldolase: EI546_04340.
  Glycine <=> L-Serine. 5,10-Methylenetetrahydrofolate + Glycine + H2O <=> Tetrahydrofolate + L-Serine (R00945, EC 2.1.2.1). Catalysed by glycine hydroxymethyltransferase: EI546_06740.
  L-Serine => Pyruvate. L-Serine <=> Pyruvate + Ammonia (R00220, EC 4.3.1.17). Catalysed by L-serine dehydratase: EI546_06075.
  L-Phenylalanine => L-Tyrosine. Tetrahydrobiopterin + L-Phenylalanine + Oxygen <=> Dihydrobiopterin + L-Tyrosine + H2O (R01795, EC 1.14.16.1). Catalysed by phenylalanine-4-hydroxylase: EI546_08145.
  L-Leucine <=> 4-Methyl-2-oxopentanoate. L-Leucine + 2-Oxoglutarate <=> 4-Methyl-2-oxopentanoate + L-Glutamate (R01090, EC 2.6.1.42). Catalysed by branched-chain amino acid aminotransferase: EI546_04180, EI546_09180.

This pathway is Biosynthesis of amino acids - Aequorivita ciconiae.
KEGG pathway aev01230
Class: Pathway map

Modules complete in this genome:
  Citrate cycle, first carbon oxidation, oxaloacetate => 2-oxoglutarate (M00010)
  Glycolysis, core module involving three-carbon compounds (M00002)
  PRPP biosynthesis, ribose-5P => PRPP (M00005)
  Pentose phosphate pathway, non-oxidative phase, fructose-6P => ribose-5P (M00007)
